Cardiolipin Biosynthesis CL(22:6(4Z,7Z,10Z,13Z,16Z,19Z)/18:2(9Z,12Z)/20:4(5Z,8Z,11Z,14Z)/16:1(9Z)) (SMP0243712)

Organism: Homo sapiens
Category: Metabolite Pathway / Metabolic

Summary
Cardiolipin (CL) is an important component of the inner mitochondrial membrane where it constitutes about 20% of the total lipid composition. It is essential for the optimal function of numerous enzymes that are involved in mitochondrial energy metabolism (Wikipedia). Cardiolipin biosynthesis occurs mainly in the mitochondria, but there also exists an alternative synthesis route for CDP-diacylglycerol that takes place in the endoplasmic reticulum. This second route may supplement this pathway. All membrane-localized enzymes are coloured dark green in the image. First, dihydroxyacetone phosphate (or glycerone phosphate) from glycolysis is used by the cytosolic enzyme glycerol-3-phosphate dehydrogenase [NAD(+)] to synthesize sn-glycerol 3-phosphate. Second, the mitochondrial outer membrane enzyme glycerol-3-phosphate acyltransferase esterifies an acyl-group to the sn-1 position of sn-glycerol 3-phosphate to form 1-acyl-sn-glycerol 3-phosphate (lysophosphatidic acid or LPA). Third, the enzyme 1-acyl-sn-glycerol-3-phosphate acyltransferase converts LPA into phosphatidic acid (PA or 1,2-diacyl-sn-glycerol 3-phosphate) by esterifying an acyl-group to the sn-2 position of the glycerol backbone. PA is then transferred to the inner mitochondrial membrane to continue cardiolipin synthesis. Fourth, magnesium-dependent phosphatidate cytidylyltransferase catalyzes the conversion of PA into CDP-diacylglycerol. Fifth, CDP-diacylglycerol--glycerol-3-phosphate 3-phosphatidyltransferase synthesizes phosphatidylglycerophosphate (PGP). Sixth, phosphatidylglycerophosphatase and protein-tyrosine phosphatase dephosphorylates PGP to form phosphatidylglycerol (PG). Last, cardiolipin synthase catalyzes the synthesis of cardiolipin by transferring a phosphatidyl group from a second CDP-diacylglycerol to PG. It requires a divalent metal cation cofactor.

Proteins
Glycerol-3-phosphate dehydrogenase [NAD(+)], cytoplasmic (GPD1, P21695); 1-Acyl-sn-glycerol-3-phosphate acyltransferase epsilon (AGPAT5, Q9NUQ2); Phosphatidate cytidylyltransferase 2 (CDS2, O95674); CDP-diacylglycerol--glycerol-3-phosphate 3-phosphatidyltransferase, mitochondrial (PGS1, Q32NB8); Phosphatidylglycerophosphatase and protein-tyrosine phosphatase 1 (PTPMT1, Q8WUK0); Cardiolipin synthase (CRLS1, Q9UJA2); Glycerol-3-phosphate acyltransferase

Genes in the diagram
GPAM

Metabolites
CDP-DG(20:4(5Z,8Z,11Z,14Z)/16:1(9Z)); CDP-DG(22:6(4Z,7Z,10Z,13Z,16Z,19Z)/18:2(9Z,12Z)); Coenzyme A; Cytidine monophosphate; Cytidine triphosphate; Dihydroxyacetone phosphate; Docosahexaenoyl-CoA; Glycerol 3-phosphate; Hydrogen Ion; Linoleoyl-CoA; LysoPA(22:6(4Z,7Z,10Z,13Z,16Z,19Z)/0:0); NAD; NADH; PA(22:6(4Z,7Z,10Z,13Z,16Z,19Z)/18:2(9Z,12Z)); PG(16:0/16:0); PGP(22:6(4Z,7Z,10Z,13Z,16Z,19Z)/18:2(9Z,12Z)); Phosphate; Pyrophosphate; Water

Reactions among these elements
1. Dihydroxyacetone phosphate + NADH => Glycerol 3-phosphate + NAD; catalyst: Glycerol-3-phosphate dehydrogenase [NAD(+)], cytoplasmic (GPD1)
2. Docosahexaenoyl-CoA + Glycerol 3-phosphate => Coenzyme A + LysoPA(22:6(4Z,7Z,10Z,13Z,16Z,19Z)/0:0); catalyst: Glycerol-3-phosphate acyltransferase (GPAM)
3. LysoPA(22:6(4Z,7Z,10Z,13Z,16Z,19Z)/0:0) + Linoleoyl-CoA => PA(22:6(4Z,7Z,10Z,13Z,16Z,19Z)/18:2(9Z,12Z)) + Coenzyme A; catalyst: 1-Acyl-sn-glycerol-3-phosphate acyltransferase epsilon (AGPAT5)
4. Cytidine triphosphate + PA(22:6(4Z,7Z,10Z,13Z,16Z,19Z)/18:2(9Z,12Z)) => Pyrophosphate + CDP-DG(22:6(4Z,7Z,10Z,13Z,16Z,19Z)/18:2(9Z,12Z)); catalyst: Phosphatidate cytidylyltransferase 2 (CDS2)
5. CDP-DG(22:6(4Z,7Z,10Z,13Z,16Z,19Z)/18:2(9Z,12Z)) + Glycerol 3-phosphate => PGP(22:6(4Z,7Z,10Z,13Z,16Z,19Z)/18:2(9Z,12Z)) + Cytidine monophosphate; catalyst: CDP-diacylglycerol--glycerol-3-phosphate 3-phosphatidyltransferase, mitochondrial (PGS1)

References
PMID 16678169, PMID 21173190, PMID 22409430, PMID 16460752, PMID 24549054, PMID 7772607, PMID 14702039, PMID 17974005